C4 photosynthetic carbon assimilation cycle, NAD-ME type in Capsella grandiflora
Subsystem of Capsella_grandiflora_SEED_model (dengxiao01/model_contorl), a genome-scale metabolic model of Capsella grandiflora. It holds 4 reactions.
The model file names no subsystems; reactions are grouped by the subsystem or pathway that their identifiers have in BiGG, VMH, KEGG or MetaCyc, so a group may be only a fragment of its pathway.

1. L-alanine transport via diffusion (extracellular to periplasm)
   L-Alanine [stroma_0] ⇌ L-Alanine [cytosol_0]
   Genes: unknown gene

2. L-aspartate transport via diffusion (extracellular to periplasm)
   L-Aspartate [stroma_0] ⇌ L-Aspartate [cytosol_0]
   Genes: unknown gene

3. L-aspartate transport via diffusion (extracellular to periplasm)
   L-Aspartate [mitochondria_0] ⇌ L-Aspartate [cytosol_0]
   Genes: unknown gene

4. L-aspartate transport via diffusion (extracellular to periplasm)
   L-Aspartate [peroxisome_0] ⇌ L-Aspartate [cytosol_0]
   Genes: unknown gene